Aflatoxin biosynthesis in Streptococcus pyogenes serotype M3 (strain ATCC BAA-595 / MGAS315)
Subsystem of Path2Models BMID000000141149, a genome-scale metabolic model of Streptococcus pyogenes serotype M3 (strain ATCC BAA-595 / MGAS315). It holds 1 reaction and 4 genes.
The model assigns no subsystems; reactions are grouped by the KEGG pathway of their KEGG reaction, so a group may be only a fragment of its pathway. Arrows are two-way because the pipeline did not curate directions.

1. Acetyl-CoA:carbon-dioxide ligase (ADP-forming) (MNXR358_i), EC 6.4.1.2
   H(+) + malonyl-CoA(5-) + ADP + phosphate <-> acetyl-CoA(4-) + ATP + bicarbonate  (intracellular)
   Genes: SpyM3_1517 or SpyM3_1518 or SpyM3_1519 or SpyM3_1521